# Cardiolipin Biosynthesis CL(14:0/18:0/18:3(9Z,12Z,15Z)/18:3(9Z,12Z,15Z)) (SMP0096730, PW097753)

Organism: Drosophila melanogaster
Category: Metabolic

## Description
Cardiolipin (CL) is an important component of the inner mitochondrial membrane where it constitutes about 20% of the total lipid composition. It is essential for the optimal function of numerous enzymes that are involved in mitochondrial energy metabolism (Wikipedia). Cardiolipin biosynthesis occurs mainly in the mitochondria, but there also exists an alternative synthesis route for CDP-diacylglycerol that takes place in the endoplasmic reticulum. This second route may supplement this pathway. All membrane-localized enzymes are coloured dark green in the image. First, dihydroxyacetone phosphate (or glycerone phosphate) from glycolysis is used by the cytosolic enzyme glycerol-3-phosphate dehydrogenase [NAD(+)] to synthesize sn-glycerol 3-phosphate. Second, the mitochondrial outer membrane enzyme glycerol-3-phosphate acyltransferase esterifies an acyl-group to the sn-1 position of sn-glycerol 3-phosphate to form 1-acyl-sn-glycerol 3-phosphate (lysophosphatidic acid or LPA). Third, the enzyme 1-acyl-sn-glycerol-3-phosphate acyltransferase converts LPA into phosphatidic acid (PA or 1,2-diacyl-sn-glycerol 3-phosphate) by esterifying an acyl-group to the sn-2 position of the glycerol backbone. PA is then transferred to the inner mitochondrial membrane to continue cardiolipin synthesis. Fourth, magnesium-dependent phosphatidate cytidylyltransferase catalyzes the conversion of PA into CDP-diacylglycerol. Fifth, CDP-diacylglycerol--glycerol-3-phosphate 3-phosphatidyltransferase synthesizes phosphatidylglycerophosphate (PGP). Sixth, phosphatidylglycerophosphatase and protein-tyrosine phosphatase dephosphorylates PGP to form phosphatidylglycerol (PG). Last, cardiolipin synthase catalyzes the synthesis of cardiolipin by transferring a phosphatidyl group from a second CDP-diacylglycerol to PG. It requires a divalent metal cation cofactor.

## Steps
1. NADH + Dihydroxyacetone phosphate + Hydrogen Ion => NAD + Glycerol 3-phosphate; enzyme: Glycerol-3-phosphate dehydrogenase [NAD(+)], cytoplasmic (Gpdh)
2. Tetradecanoyl-CoA + Glycerol 3-phosphate => Coenzyme A + LPA(14:0/0:0); enzyme: BcDNA.GH07066 (mino)
3. Stearoyl-CoA + LPA(14:0/0:0) => Coenzyme A + PA(14:0/18:0); enzyme: 1-acyl-sn-glycerol-3-phosphate acyltransferase (Agpat1)
4. Transport: PA(14:0/18:0) [Mitochondrial Outer Membrane] => PA(14:0/18:0) [Mitochondrial Inner Membrane]
5. Cytidine triphosphate + PA(14:0/18:0) => CDP-DG(14:0/18:0) + Pyrophosphate; enzyme: Phosphatidate cytidylyltransferase (CdsA-RA); EC 2.7.7.41
6. CDP-DG(14:0/18:0) + Glycerol 3-phosphate => Cytidine monophosphate + PGP(14:0/18:0); enzyme: CDP-diacylglycerol--glycerol-3-phosphate 3-phosphatidyltransferase (PL D); EC 2.7.8.5
7. Water + PGP(14:0/18:0) => PG(14:0/18:0) + Phosphate; enzyme: Phosphatidylglycerophosphatase and protein-tyrosine phosphatase 1 (PTPMT1)
8. CDP-DG(18:3(9Z,12Z,15Z)/18:3(9Z,12Z,15Z)) + PG(14:0/18:0) => Cytidine monophosphate + CL(14:0/18:0/18:3(9Z,12Z,15Z)/18:3(9Z,12Z,15Z)); enzyme: Probable cardiolipin synthase (CMP-forming) (CLS)

## Linked pathways
Glycolysis via Dihydroxyacetone phosphate

## Proteins
Phosphatidate cytidylyltransferase (CdsA-RA, B6IDT4); BcDNA.GH07066 (mino, Q9Y137); 1-acyl-sn-glycerol-3-phosphate acyltransferase (Agpat1, Q9VYJ4); Glycerol-3-phosphate dehydrogenase [NAD(+)], cytoplasmic (Gpdh, Q9VML0); CDP-diacylglycerol--glycerol-3-phosphate 3-phosphatidyltransferase (PL D, Q9VE36); Phosphatidylglycerophosphatase and protein-tyrosine phosphatase 1 (PTPMT1, Q9VCI6); Probable cardiolipin synthase (CMP-forming) (CLS, Q9VBN4)

## Metabolites
CDP-DG(14:0/18:0); CDP-DG(18:3(9Z,12Z,15Z)/18:3(9Z,12Z,15Z)); CL(14:0/18:0/18:3(9Z,12Z,15Z)/18:3(9Z,12Z,15Z)); Coenzyme A; Cytidine monophosphate; Cytidine triphosphate; Dihydroxyacetone phosphate; Glycerol 3-phosphate; Hydrogen Ion; LPA(14:0/0:0); NAD; NADH; PA(14:0/18:0); PG(14:0/18:0); PGP(14:0/18:0); Phosphate; Pyrophosphate; Stearoyl-CoA; Tetradecanoyl-CoA; Water